One subsystem of filtered-Reactions.tbl (DriesClose/Validation-PaRMMoSaHN), a genome-scale metabolic model of an organism or community that the file does not name: 15 reactions and 2 genes.

1. ATP:2'-deoxy-5-hydroxymethylcytidine-5'-diphosphate phosphotransferase, EC 2.7.4.6
   ATP + 2'-Deoxy-5-hydroxymethylcytidine-5'-diphosphate <=> ADP + 2'-Deoxy-5-hydroxymethylcytidine-5'-triphosphate  (cytosol)
   Genes: BPNJPA_00845

2. ATP:UDP phosphotransferase, EC 2.7.4.6
   ATP + UDP <=> ADP + UTP  (cytosol)
   Genes: BPNJPA_00845

3. ATP:GDP phosphotransferase, EC 2.7.4.6
   ATP + GDP <=> ADP + GTP  (cytosol)
   Genes: BPNJPA_00845

4. ATP:nucleoside-diphosphate phosphotransferase, EC 2.7.4.6
   ATP + NDP <=> ADP + NTP  (cytosol)
   Genes: BPNJPA_00845

5. ATP:GTP 3'-diphosphotransferase, EC 2.7.6.5
   ATP + GTP => 2 H+ + AMP + Guanosine 5'-triphosphate,3'-diphosphate  (cytosol)
   Genes: BPNJPA_04690

6. ATP:CDP phosphotransferase, EC 2.7.4.6
   ATP + CDP <=> ADP + CTP  (cytosol)
   Genes: BPNJPA_00845

7. ATP:IDP phosphotransferase, EC 2.7.4.6
   ATP + IDP <=> ADP + ITP  (cytosol)
   Genes: BPNJPA_00845

8. ATP:dADP phosphotransferase, EC 2.7.4.6
   ATP + dADP <=> ADP + dATP  (cytosol)
   Genes: BPNJPA_00845

9. ATP:dGDP phosphotransferase, EC 2.7.4.6
   ATP + dGDP <=> ADP + dGTP  (cytosol)
   Genes: BPNJPA_00845

10. ATP:dTDP phosphotransferase, EC 2.7.4.6
   ATP + dTDP <=> ADP + TTP  (cytosol)
   Genes: BPNJPA_00845

11. ATP:dCDP phosphotransferase, EC 2.7.4.6
   ATP + dCDP <=> ADP + dCTP  (cytosol)
   Genes: BPNJPA_00845

12. ATP:dUDP phosphotransferase, EC 2.7.4.6
   ATP + dUDP <=> ADP + dUTP  (cytosol)
   Genes: BPNJPA_00845

13. ATP:dIDP phosphotransferase, EC 2.7.4.6
   ATP + dIDP <=> ADP + dITP  (cytosol)
   Genes: BPNJPA_00845

14. GDP diphosphokinase, EC 2.7.6.5
   ATP + GDP => 2 H+ + AMP + Guanosine 3',5'-bis(diphosphate)  (cytosol)
   Genes: BPNJPA_04690

15. guanosine-3',5'-bis(diphosphate) 3'-diphosphohydrolase, EC 3.1.7.2
   H2O + Guanosine 3',5'-bis(diphosphate) => PPi + GDP  (cytosol)
   Genes: BPNJPA_04690

Genes: BPNJPA_00845, BPNJPA_04690

Subsystem: ppGpp biosynthesis